Tyrosine  Tryptophan  and Phenylalanine Metabolism in Escherichia coli str. K-12 substr. MG1655
Subsystem of E. coli wt5h (JBEI/jqmm), a genome-scale metabolic model of Escherichia coli str. K-12 substr. MG1655. It holds 20 reactions and 22 genes.

1. 3-deoxy-D-arabino-heptulosonate 7-phosphate synthetase (DDPA), EC 2.5.1.54
   D Erythrose 4 phosphate + H2O + Phosphoenolpyruvate → 2 Dehydro 3 deoxy D arabino heptonate 7 phosphate + Phosphate  (cytosol)
   Genes: aroF [b2601] or aroG [b0754] or aroH [b1704]

2. 3-dehydroquinate synthase (DHQS), EC 4.2.3.4
   2 Dehydro 3 deoxy D arabino heptonate 7 phosphate → 3 Dehydroquinate + Phosphate  (cytosol)
   Genes: aroB [b3389]

3. DHQD
   3 Dehydroquinate ⇌ 3 Dehydroshikimate + H2O  (cytosol)
   Genes: aroD [b1693]

4. Shikimate dehydrogenase (SHK3Dr), EC 1.1.1.25, 1.1.1.282
   3 Dehydroshikimate + H + Nicotinamide adenine dinucleotide phosphate reduced ⇌ NADP+ + Shikimate  (cytosol)
   Genes: aroE [b3281] or ydiB [b1692]

5. Shikimate kinase (SHKK), EC 2.7.1.71
   ATP + Shikimate → ADP + H + Shikimate 5 phosphate  (cytosol)
   Genes: aroK [b3390] or aroL [b0388]

6. 3-phosphoshikimate 1-carboxyvinyltransferase (PSCVT), EC 2.5.1.19
   Phosphoenolpyruvate + Shikimate 5 phosphate ⇌ 5 O 1 Carboxyvinyl 3 phosphoshikimate + Phosphate  (cytosol)
   Genes: aroA [b0908]

7. Chorismate synthase (CHORS), EC 4.2.3.5
   5 O 1 Carboxyvinyl 3 phosphoshikimate → chorismate + Phosphate  (cytosol)
   Genes: aroC [b2329]

8. Anthranilate synthase (ANS), EC 4.1.3.27
   chorismate + L Glutamine → Anthranilate + L Glutamate + H + Pyruvate  (cytosol)
   Genes: trpD [b1263] and trpE [b1264]

9. Anthranilate phosphoribosyltransferase (ANPRT), EC 2.4.2.18
   Anthranilate + 5 Phospho alpha D ribose 1 diphosphate → Diphosphate + N 5 Phospho D ribosyl anthranilate  (cytosol)
   Genes: trpD [b1263]

10. Phosphoribosylanthranilate isomerase (irreversible) (PRAIi), EC 5.3.1.24
   N 5 Phospho D ribosyl anthranilate → 1 2 Carboxyphenylamino 1 deoxy D ribulose 5 phosphate  (cytosol)
   Genes: trpC [b1262]

11. Indole-3-glycerol-phosphate synthase (IGPS), EC 4.1.1.48
   1 2 Carboxyphenylamino 1 deoxy D ribulose 5 phosphate + H → C 3 Indolyl glycerol 3 phosphate + CO2 + H2O  (cytosol)
   Genes: trpC [b1262]

12. Tryptophan synthase (indoleglycerol phosphate) (TRPS1), EC 4.2.1.20
   C 3 Indolyl glycerol 3 phosphate + L Serine → Glyceraldehyde 3 phosphate + H2O + L Tryptophan  (cytosol)
   Genes: trpA [b1260] and trpB [b1261]

13. Tryptophanase (L-tryptophan) (TRPAS2), EC 4.1.99.1
   H2O + L Tryptophan ⇌ Indole + Ammonium + Pyruvate  (cytosol)
   Genes: tnaA [b3708]

14. Tryptophan synthase (indole) (TRPS2), EC 4.2.1.122, 4.2.1.20
   Indole + L Serine → H2O + L Tryptophan  (cytosol)
   Genes: trpA [b1260] and trpB [b1261]

15. Tryptophan synthase (indoleglycerol phosphate) (TRPS3), EC 4.1.2.8, 4.2.1.20
   C 3 Indolyl glycerol 3 phosphate → Glyceraldehyde 3 phosphate + Indole  (cytosol)
   Genes: trpA [b1260] and trpB [b1261]

16. Phenylalanine transaminase (PHETA1), EC 2.6.1.1, 2.6.1.5, 2.6.1.57
   2 Oxoglutarate + L Phenylalanine ⇌ L Glutamate + Phenylpyruvate  (cytosol)
   Genes: tyrB [b4054] or ilvE [b3770] or aspC [b0928]

17. Tyrosine transaminase (TYRTA), EC 2.6.1.1, 2.6.1.5, 2.6.1.57
   2 Oxoglutarate + L Tyrosine ⇌ 3 4 Hydroxyphenyl pyruvate + L Glutamate  (cytosol)
   Genes: tyrB [b4054] or aspC [b0928]

18. Chorismate mutase (CHORM), EC 5.4.99.5
   chorismate → Prephenate  (cytosol)
   Genes: pheA [b2599] or tyrA [b2600]

19. Prephenate dehydrogenase (PPND), EC 1.3.1.12
   NAD+ + Prephenate → 3 4 Hydroxyphenyl pyruvate + CO2 + Nicotinamide adenine dinucleotide reduced  (cytosol)
   Genes: tyrA [b2600]

20. Prephenate dehydratase (PPNDH), EC 4.2.1.51, 4.2.1.91
   H + Prephenate → CO2 + H2O + Phenylpyruvate  (cytosol)
   Genes: pheA [b2599]

Genes: trpD, trpE, pheA, tyrA, aroC, aroF, aroG, aroH, aroD, aroB, trpC, tyrB, ilvE, aspC, aroA, aroE, ydiB, aroK, aroL, tnaA, trpA, trpB